One subsystem of 585528.19 (emmamglass/bacterialvaginosis_interactions), a genome-scale metabolic model of Gardnerella vaginalis ATCC 14018 = JCM 11026: 6 reactions and 10 genes.
The model file names no subsystems; reactions are grouped by the subsystem or pathway that their identifiers have in BiGG, VMH, KEGG or MetaCyc, so a group may be only a fragment of its pathway.
Identifiers like nop:Nos7524_1812 are KEGG genes, often of other species, which seem to stand in for this genome's matching genes.

1. Phenylpyruvate keto-enol-isomerase, EC 5.3.2.1
   Phenylpyruvate <-> enol-Phenylpyruvate  (cytosol)
   Genes: nop:Nos7524_1812

2. Acetaldehyde Dehydrogenase (Acetylating), EC 1.2.1.10
   Acetaldehyde + NAD + CoA <-> NADH + Acetyl-CoA + H+  (cytosol)
   Genes: gvg:HMPREF0421_21285

3. Phenylalanine Transaminase, EC 2.6.1.1, 2.6.1.5, 2.6.1.57
   L-Glutamate + Phenylpyruvate <-> 2-Oxoglutarate + L-Phenylalanine  (cytosol)
   Genes: gvg:HMPREF0421_20325 or gvg:HMPREF0421_21299

4. 2-phenylacetamide amidohydrolase, EC 3.5.1.4
   2-Phenylacetamide + H2O + H+ <-> NH3 + PACT  (cytosol)
   Genes: lagg:B0E33_10030 or vei:Veis_0353

5. Phenylacetate-Coa Ligase, EC 6.2.1.30
   PACT + ATP + CoA -> Phenylacetyl-CoA + PPi + AMP + 2 H+  (cytosol)
   Genes: dov:DSCO28_35770 or dalk:DSCA_28400 or dwd:DSCW_47150

6. N-Benzoylglycine amidohydrolase, EC 3.5.1.32
   Hippurate + H2O <-> Glycine + Benzoate  (cytosol)
   Genes: spe:Spro_3206

Genes: nop:Nos7524_1812, dov:DSCO28_35770, dalk:DSCA_28400, dwd:DSCW_47150, gvg:HMPREF0421_21285, gvg:HMPREF0421_20325, gvg:HMPREF0421_21299, lagg:B0E33_10030, vei:Veis_0353, spe:Spro_3206

Subsystem: Phenylalanine metabolism